One subsystem of EMBL GEMs Cardiobacterium valvarum F0432, a genome-scale metabolic model of Cardiobacterium valvarum F0432: 5 reactions and 2 genes.
The model file names no subsystems; reactions are grouped by the subsystem or pathway that their identifiers have in BiGG, VMH, KEGG or MetaCyc, so a group may be only a fragment of its pathway.

1. Nicotinate-mononucleotide adenylyltransferase, EC 6.3.5.1
   ATP + Deamino-NAD+ + L-Glutamine + H2O → AMP + L-Glutamate + H+ + NAD+ + Diphosphate  (cytosol)
   Genes: WP_006984078.1

2. Nicotinamide ribonucleotide phosphohydrolase, EC 3.1.3.5
   H2O + NMN → Phosphate + N Ribosylnicotinamide C11H15N2O5  (cytosol)
   Genes: WP_006986958.1

3. Purine nucleoside phosphorylase, EC 2.4.2.1
   Phosphate + N Ribosylnicotinamide C11H15N2O5 ⇌ H+ + Nicotinamide + Alpha-D-Ribose 1-phosphate  (cytosol)

4. Nucleotide phosphatase, EC 2.4.2.1
   H+ + Nicotinate + Alpha-D-Ribose 1-phosphate → Phosphate + Nicotinate D-ribonucleoside  (cytosol)

5. Nicotinate D-ribonucleotide synthase (ATP), EC 2.7.1.173
   ATP + Nicotinate D-ribonucleoside → ADP + H+ + Nicotinate D-ribonucleotide  (cytosol)
   Genes: WP_006986958.1

Genes: WP_006984078.1, WP_006986958.1

Subsystem: NAD Metabolism